A KEGG organism pathway
Organism: Streptococcus gallolyticus subsp. gallolyticus ATCC BAA-2069 (Prokaryotes > Bacteria > Bacilli > Streptococcus)
Genes are placed on KEGG's reference pathway by orthology. The organism may not use every step.
Only part of this genome's gene assignments is listed here.

Reaction sequence 1 (genes listed for only part of it)
1. Malonyl-[acyl-carrier protein] => Malonyl-[acp] methyl ester. Reaction R09543.
2. Malonyl-[acp] methyl ester => 3-Ketoglutaryl-[acp] methyl ester. Malonyl-[acp] methyl ester + Malonyl-[acyl-carrier protein] <=> 3-Ketoglutaryl-[acp] methyl ester + CO2 + Acyl-carrier protein (R10115, EC 2.3.1.179). Catalysed by 3-oxoacyl-[acyl-carrier-protein] synthase II: fabF (SGGBAA2069_c03280).
3. 3-Ketoglutaryl-[acp] methyl ester => 3-Hydroxyglutaryl-[acp] methyl ester. 3-Ketoglutaryl-[acp] methyl ester + NADPH + H+ <=> 3-Hydroxyglutaryl-[acp] methyl ester + NADP+ (R10116, EC 1.1.1.100). Catalysed by 3-oxoacyl-[acyl-carrier protein] reductase: fabG (SGGBAA2069_c03270), fabG2 (SGGBAA2069_c16830).
4. 3-Hydroxyglutaryl-[acp] methyl ester => Enoylglutaryl-[acp] methyl ester. 3-Hydroxyglutaryl-[acp] methyl ester <=> Enoylglutaryl-[acp] methyl ester + H2O (R10117, EC 4.2.1.59). Catalysed by 3-hydroxyacyl-[acyl-carrier-protein] dehydratase: fabZ (SGGBAA2069_c03310).
5. Enoylglutaryl-[acp] methyl ester => Glutaryl-[acp] methyl ester. Reaction R10118.
6. Glutaryl-[acp] methyl ester => 3-Ketopimeloyl-[acp] methyl ester. Glutaryl-[acp] methyl ester + Malonyl-[acyl-carrier protein] <=> 3-Ketopimeloyl-[acp] methyl ester + CO2 + Acyl-carrier protein (R10119, EC 2.3.1.179). Catalysed by 3-oxoacyl-[acyl-carrier-protein] synthase II: fabF.
7. 3-Ketopimeloyl-[acp] methyl ester => 3-Hydroxypimeloyl-[acp] methyl ester. 3-Ketopimeloyl-[acp] methyl ester + NADPH + H+ <=> 3-Hydroxypimeloyl-[acp] methyl ester + NADP+ (R10120, EC 1.1.1.100). Catalysed by 3-oxoacyl-[acyl-carrier protein] reductase: fabG, fabG2.
8. 3-Hydroxypimeloyl-[acp] methyl ester => Enoylpimeloyl-[acp] methyl ester. 3-Hydroxypimeloyl-[acp] methyl ester <=> Enoylpimeloyl-[acp] methyl ester + H2O (R10121, EC 4.2.1.59). Catalysed by 3-hydroxyacyl-[acyl-carrier-protein] dehydratase: fabZ.
9. Enoylpimeloyl-[acp] methyl ester => Pimeloyl-[acyl-carrier protein] methyl ester. Reaction R10122.
10. Pimeloyl-[acyl-carrier protein] methyl ester => Pimeloyl-[acyl-carrier protein]. Reaction R09725.

Further reactions
7,8-Diaminononanoate => Dethiobiotin. ATP + 7,8-Diaminononanoate + CO2 <=> ADP + Orthophosphate + Dethiobiotin (R03182, EC 6.3.3.3). Catalysed by dethiobiotin synthetase: bioD (SGGBAA2069_c18660).
Dethiobiotin => Biotin. Dethiobiotin + Sulfur donor + 2 S-Adenosyl-L-methionine + 2 e- + 2 H+ <=> Biotin + 2 L-Methionine + 2 5'-Deoxyadenosine (R01078, EC 2.8.1.6). Catalysed by biotin synthase: bioB (SGGBAA2069_c18670).
8-Amino-7-(carboxyamino)nonanoate => Dethiobiotin. 8-Amino-7-(carboxyamino)nonanoate + ATP <=> Dethiobiotin + ADP + Orthophosphate (R12934, EC 6.3.3.3). Catalysed by dethiobiotin synthetase: bioD.
Biotin => Biotinyl-5'-AMP. ATP + Biotin <=> Diphosphate + Biotinyl-5'-AMP (R01074, EC 6.3.4.15). Catalysed by BirA family transcriptional regulator, biotin operon repressor / biotin---[acetyl-CoA-carboxylase] ligase: birA (SGGBAA2069_c07400).
Biotinyl-5'-AMP => Holo-[carboxylase]. Biotinyl-5'-AMP + Apo-[carboxylase] <=> AMP + Holo-[carboxylase] (R05145, EC 6.3.4.15). Catalysed by BirA family transcriptional regulator, biotin operon repressor / biotin---[acetyl-CoA-carboxylase] ligase: birA.

Compounds on the reference map, across all species
L-Lysine; Urea; Biotin; 7,8-Diaminononanoate; Pimeloyl-CoA; 8-Amino-7-oxononanoate; Malonyl-[acyl-carrier protein]; Biotinyl-CoA; Dethiobiotin; Pimelate; Biocytin; Biotinyl-5'-AMP; Holo-[carboxylase]; Malonyl-[acp] methyl ester; Pimeloyl-[acyl-carrier protein]; Pimeloyl-[acyl-carrier protein] methyl ester; 3-Ketoglutaryl-[acp] methyl ester; 3-Hydroxyglutaryl-[acp] methyl ester; Enoylglutaryl-[acp] methyl ester; Glutaryl-[acp] methyl ester; 3-Ketopimeloyl-[acp] methyl ester; 3-Hydroxypimeloyl-[acp] methyl ester; Enoylpimeloyl-[acp] methyl ester; Bisnorbiotin; Tetranorbiotin; Biotin sulfoxide; Biotin sulfone; Long-chain acyl-[acyl-carrier protein]

This pathway is Biotin metabolism - Streptococcus gallolyticus subsp. gallolyticus ATCC BAA-2069.
KEGG pathway sgg00780
Class: Metabolism > Metabolism of cofactors and vitamins

Biotin (vitamin H or vitamin B7) is the essential cofactor of biotin-dependent carboxylases, such as pyruvate carboxylase and acetyl-CoA carboxylase. Mammals cannot synthesize biotin, while in bacteria, fungi, and plants it is synthesized from pimelate thioester through different pathways. In E. coli and many organisms, pimelate thioester is derived from malonyl-ACP. The pathway starts with the methylation to malonyl-ACP methyl ester, followed by the fatty acid chain elongation cycle to form pimeloyl-ACP methyl ester, which is then demethylated to form pimeloyl-ACP. Pimeloyl-ACP is converted to biotin through the final four steps in the biotin bicyclic ring assembly, which are conserved among biotin-producing organisms. In B. subtilis, biotin is derived from pimeloyl-ACP formed by oxidative cleavage of long-chain acyl-ACPs. Some bacteria synthesize biotin from pimeloyl-CoA derived from pimelate. Biotin is covalently attached to biotin-dependent carboxylase by biotin protein ligase, also known as holocarboxylase synthase in mammals, to form an active holocarboxylase. After degradation of the biotinylated carboxylase into biocytin, it is further degraded by biotinidase to release free biotin, which is recycled in holocarboxylase synthesis. Biotin is catabolized by beta-oxidation of the valeric acid side chain or oxidation of sulfur in the heterocyclic ring.
